One subsystem of blankName (saracardoso/Metabolic_Models), a genome-scale metabolic model of Homo sapiens: 25 reactions and 19 genes.

1. MAR00010, EC 3.1.1.23
   1-acylglycerol-VLDL pool + H2O => glycerol + fatty acid-VLDL pool  (cytosol)
   Genes: MGLL or ABHD12 or ABHD6 Closed in the default model.

2. MAR00011
   0.5 fatty acid-chylomicron pool + 0.5 fatty acid-VLDL pool => fatty acid-uptake pool  (extracellular) Closed in the default model.

3. MAR00012
   fatty acid-uptake pool => 0.0001 (10Z)-heptadecenoic acid + 0.0001 (11Z,14Z)-eicosadienoic acid + 0.0001 (11Z,14Z,17Z)-eicosatrienoic acid + 0.0001 (13Z)-eicosenoic acid + 0.0001 (13Z)-octadecenoic acid + 0.0001 (13Z,16Z)-docosadienoic acid + 0.0001 (4Z,7Z,10Z,13Z,16Z)-DPA + 0.0001 (6Z,9Z)-octadecadienoic acid + 0.0001 (6Z,9Z,12Z,15Z,18Z)-TPA + 0.0001 (6Z,9Z,12Z,15Z,18Z,21Z)-THA + 0.0001 (7Z)-octadecenoic acid + 0.0001 (7Z)-tetradecenoic acid + 0.0001 (9E)-tetradecenoic acid + 0.0001 (9Z,12Z,15Z,18Z)-TTA + 0.0001 (9Z,12Z,15Z,18Z,21Z)-TPA + 0.0001 10,13,16,19-docosatetraenoic acid + 0.0001 10,13,16-docosatriynoic acid + 0.0001 12,15,18,21-tetracosatetraenoic acid + 0.0001 13,16,19-docosatrienoic acid + 0.0001 7-palmitoleic acid + 0.0001 8,11-eicosadienoic acid + 0.0001 9-eicosenoic acid + 0.0001 9-heptadecylenic acid + 0.0001 adrenic acid + 0.0082 arachidonate + 0.0001 behenic acid + 0.0001 cerotic acid + 0.0001 cis-cetoleic acid + 0.0001 cis-erucic acid + 0.0001 cis-gondoic acid + 0.0001 cis-vaccenic acid + 0.0041 DHA + 0.002 dihomo-gamma-linolenate + 0.0001 DPA + 0.0001 eicosanoate + 0.0001 elaidate + 0.001 EPA + 0.0001 gamma-linolenate + 0.0001 henicosanoic acid + 0.0001 lauric acid + 0.0001 lignocerate + 0.1535 linoleate + 0.0092 linolenate + 0.0001 margaric acid + 0.0001 mead acid + 0.0338 myristic acid + 0.0001 nervonic acid + 0.0001 nonadecylic acid + 0.3837 oleate + 0.0001 omega-3-arachidonic acid + 0.3015 palmitate + 0.0522 palmitolate + 0.0001 pentadecylic acid + 0.0001 physeteric acid + 0.046 stearate + 0.0001 stearidonic acid + 0.0001 tricosanoic acid + 0.0001 tridecylic acid + 0.0001 ximenic acid  (extracellular) Closed in the default model.

4. MAR00013, EC 3.1.1.34
   HDL => 20 cholesterol + 160 cholesterol-ester pool + HDL remnant  (extracellular)
   Genes: LPL Closed in the default model.

5. MAR00014, EC 3.1.1.34
   LDL => 680 cholesterol + 1515 cholesterol-ester pool + LDL remnant  (extracellular)
   Genes: LPL

6. MAR00477
   2 bile-PC pool + PC-LD pool + PE-LD pool => phospholipids extracellular pool  (extracellular) Closed in the default model.

7. MAR01185
   4(R)-hydroxy-dodec-(6Z)-enoate + CoA => (2E)-dodecenoyl-CoA + H+ + O2  (mitochondria)

8. MAR01227
   4(S)-hydroxy-dodec-(6Z)-enoate + CoA => (2E)-dodecenoyl-CoA + H+ + O2  (mitochondria)

9. MAR05233
   HDL remnant => 2 apoA1 + 30 H+ + 90 PC-LD pool + 25 PE-LD pool + 30 PS-LD pool + 75 SM pool  (lysosome) Closed in the default model.

10. MAR05234
   2 apoA1 + 20 cholesterol + 160 cholesterol-ester pool + 30 H+ + 90 PC-LD pool + 25 PE-LD pool + 30 PS-LD pool + 75 SM pool => HDL  (endoplasmic reticulum)

11. MAR05238
   LDL remnant => 25 2-lysolecithin pool + apoB100 + 110 CDP-diacylglycerol-LD-PI pool + 220 H+ + 425 PC-LD pool + 30 PE-LD pool + 160 SM pool  (lysosome)

12. MAR05239
   25 2-lysolecithin pool + apoB100 + 110 CDP-diacylglycerol-LD-PI pool + 680 cholesterol + 1515 cholesterol-ester pool + 220 H+ + 425 PC-LD pool + 30 PE-LD pool + 160 SM pool => LDL  (endoplasmic reticulum) Closed in the default model.

13. MAR05243
   VLDL remnant => 165 2-lysolecithin pool + apoB100 + 7 apoE + 500 cholesterol + 1645 cholesterol-ester pool + H+ + 2165 PC-LD pool + 185 PE-LD pool + PI pool + 755 SM pool  (lysosome) Closed in the default model.

14. cholesterol-ester pool formation and breakdown
   cholesterol-ester pool <=> 0.0004 cholesterol-ester-10,13,16,19-docosa + 0.0004 cholesterol-ester-10,13,16-docosa + 0.0004 cholesterol-ester-10-hepta + 0.0004 cholesterol-ester-11,14,17-eico + 0.0004 cholesterol-ester-11,14-eicosa + 0.0004 cholesterol-ester-11-docose + 0.0004 cholesterol-ester-11-eico + 0.0004 cholesterol-ester-12,15,18,21-tetracosa + 0.0004 cholesterol-ester-13,16,19-doco + 0.0004 cholesterol-ester-13,16-docosa + 0.0004 cholesterol-ester-13-docose + 0.0004 cholesterol-ester-13-eicose + 0.0004 cholesterol-ester-13-octade + 0.0004 cholesterol-ester-15-tetra + 0.0278 cholesterol-ester-4,7,10,13,16,19-doco + 0.0038 cholesterol-ester-4,7,10,13,16-docosa + 0.0116 cholesterol-ester-5,8,11,14,17-eico + 0.0004 cholesterol-ester-5,8,11-eico + 0.0004 cholesterol-ester-5-tetra + 0.0004 cholesterol-ester-6,9,12,15,18,21-tetra + 0.0004 cholesterol-ester-6,9,12,15,18-tetraco + 0.0025 cholesterol-ester-6,9,12,15-octa + 0.0004 cholesterol-ester-6,9-octa + 0.0059 cholesterol-ester-7,10,13,16,19-docosa + 0.0014 cholesterol-ester-7,10,13,16-docosa + 0.0004 cholesterol-ester-7-hexa + 0.0004 cholesterol-ester-7-octade + 0.0004 cholesterol-ester-7-tetrade + 0.0115 cholesterol-ester-8,11,14,17-eico + 0.0004 cholesterol-ester-8,11-eico + 0.0004 cholesterol-ester-9,12,15,18,21-tetra + 0.0004 cholesterol-ester-9,12,15,18-tetraco + 0.0004 cholesterol-ester-9-eicose + 0.0004 cholesterol-ester-9-heptade + 0.0004 cholesterol-ester-9-octa + 0.0004 cholesterol-ester-9-tetrade + 0.1083 cholesterol-ester-arach + 0.025 cholesterol-ester-cis-vac + 0.0215 cholesterol-ester-dihomo-gamma + 0.0004 cholesterol-ester-docosa + 0.0004 cholesterol-ester-eico + 0.0029 cholesterol-ester-gamma-lin + 0.0004 cholesterol-ester-heneico + 0.0004 cholesterol-ester-hepta + 0.0004 cholesterol-ester-hexacosa + 0.0004 cholesterol-ester-hexecose + 0.0004 cholesterol-ester-laur + 0.1915 cholesterol-ester-lin + 0.0084 cholesterol-ester-linolen + 0.0133 cholesterol-ester-myrist + 0.0004 cholesterol-ester-nanode + 0.1545 cholesterol-ester-ol + 0.222 cholesterol-ester-palm + 0.0219 cholesterol-ester-palmn + 0.0004 cholesterol-ester-penta + 0.1498 cholesterol-ester-stea + 0.0004 cholesterol-ester-tetraco + 0.0004 cholesterol-ester-trico + 0.0004 cholesterol-ester-tridec  (lysosome)

15. MAR05244
   165 2-lysolecithin pool + apoB100 + 7 apoE + 500 cholesterol + 1645 cholesterol-ester pool + H+ + 2165 PC-LD pool + 185 PE-LD pool + PI pool + 755 SM pool + 10385 TAG-VLDL pool => VLDL  (endoplasmic reticulum) Closed in the default model.

16. MAR05247
   chylomicron remnant => 2-lysolecithin pool + apoB48 + apoE + 2 cholesterol + 3 cholesterol-ester pool + 2 H+ + PC-LD pool + PE-LD pool + PI pool + PS-LD pool + SM pool + 90 TAG-chylomicron pool  (lysosome) Closed in the default model.

17. MAR09022
   TAG-extraction => 0.5 TAG-chylomicron pool + 0.5 TAG-VLDL pool  (extracellular)

18. 1-acylglycerol-3-phosphate pool formation and breakdown
   1-acylglycerol-3P pool => 0.0004 1-acylglycerol-3P-10,13,16,19-doco + 0.0004 1-acylglycerol-3P-10,13,16-docosa + 0.0004 1-acylglycerol-3P-10-heptade + 0.0004 1-acylglycerol-3P-11,14,17-eico + 0.0004 1-acylglycerol-3P-11,14-eicosa + 0.0004 1-acylglycerol-3P-11-docose + 0.0004 1-acylglycerol-3P-11-eico + 0.0004 1-acylglycerol-3P-12,15,18,21-tetra + 0.0004 1-acylglycerol-3P-13,16,19-doco + 0.0004 1-acylglycerol-3P-13,16-docosa + 0.0004 1-acylglycerol-3P-13-docose + 0.0004 1-acylglycerol-3P-13-eicose + 0.0004 1-acylglycerol-3P-13-octade + 0.0004 1-acylglycerol-3P-15-tetra + 0.0278 1-acylglycerol-3P-4,7,10,13,16,19-doco + 0.0038 1-acylglycerol-3P-4,7,10,13,16-docosa + 0.0116 1-acylglycerol-3P-5,8,11,14,17-eico + 0.0004 1-acylglycerol-3P-5,8,11-eico + 0.0004 1-acylglycerol-3P-5-tetrade + 0.0004 1-acylglycerol-3P-6,9,12,15,18,21-tetra + 0.0004 1-acylglycerol-3P-6,9,12,15,18-tetraco + 0.0025 1-acylglycerol-3P-6,9,12,15-octa + 0.0004 1-acylglycerol-3P-6,9-octa + 0.0059 1-acylglycerol-3P-7,10,13,16,19-docosa + 0.0014 1-acylglycerol-3P-7,10,13,16-docosa + 0.0004 1-acylglycerol-3P-7-hexade + 0.0004 1-acylglycerol-3P-7-octade + 0.0004 1-acylglycerol-3P-7-tetrade + 0.0115 1-acylglycerol-3P-8,11,14,17-eico + 0.0004 1-acylglycerol-3P-8,11-eico + 0.0004 1-acylglycerol-3P-9,12,15,18,21-tetra + 0.0004 1-acylglycerol-3P-9,12,15,18-tetraco + 0.0004 1-acylglycerol-3P-9-eicose + 0.0004 1-acylglycerol-3P-9-heptade + 0.0004 1-acylglycerol-3P-9-octade + 0.0004 1-acylglycerol-3P-9-tetrade + 0.1083 1-acylglycerol-3P-arach + 0.025 1-acylglycerol-3P-cis-vac + 0.0215 1-acylglycerol-3P-dihomo-gamma + 0.0004 1-acylglycerol-3P-docosa + 0.0004 1-acylglycerol-3P-eico + 0.0029 1-acylglycerol-3P-gamma-lin + 0.0004 1-acylglycerol-3P-heneico + 0.0004 1-acylglycerol-3P-heptade + 0.0004 1-acylglycerol-3P-hexacosa + 0.0004 1-acylglycerol-3P-hexecose + 0.0004 1-acylglycerol-3P-laur + 0.1915 1-acylglycerol-3P-lin + 0.0084 1-acylglycerol-3P-linolen + 0.0133 1-acylglycerol-3P-myrist + 0.0004 1-acylglycerol-3P-nanode + 0.1545 1-acylglycerol-3P-ol + 0.222 1-acylglycerol-3P-palm + 0.0219 1-acylglycerol-3P-palmn + 0.0004 1-acylglycerol-3P-pentade + 0.1498 1-acylglycerol-3P-stea + 0.0004 1-acylglycerol-3P-tetraco + 0.0004 1-acylglycerol-3P-trico + 0.0004 1-acylglycerol-3P-tridec  (cytosol) Closed in the default model.

19. MAR00561
   0.0001 1-acylglycerol-3P-10,13,16,19-doco + 0.0001 1-acylglycerol-3P-10,13,16-docosa + 0.0001 1-acylglycerol-3P-10-heptade + 0.0001 1-acylglycerol-3P-11,14,17-eico + 0.0001 1-acylglycerol-3P-11,14-eicosa + 0.0001 1-acylglycerol-3P-11-docose + 0.0001 1-acylglycerol-3P-11-eico + 0.0001 1-acylglycerol-3P-12,15,18,21-tetra + 0.0001 1-acylglycerol-3P-13,16,19-doco + 0.0001 1-acylglycerol-3P-13,16-docosa + 0.0001 1-acylglycerol-3P-13-docose + 0.0001 1-acylglycerol-3P-13-eicose + 0.0001 1-acylglycerol-3P-13-octade + 0.0001 1-acylglycerol-3P-15-tetra + 0.0081 1-acylglycerol-3P-4,7,10,13,16,19-doco + 0.0016 1-acylglycerol-3P-4,7,10,13,16-docosa + 0.0003 1-acylglycerol-3P-5,8,11,14,17-eico + 0.0001 1-acylglycerol-3P-5,8,11-eico + 0.0001 1-acylglycerol-3P-5-tetrade + 0.0001 1-acylglycerol-3P-6,9,12,15,18,21-tetra + 0.0001 1-acylglycerol-3P-6,9,12,15,18-tetraco + 0.0025 1-acylglycerol-3P-6,9,12,15-octa + 0.0001 1-acylglycerol-3P-6,9-octa + 0.0018 1-acylglycerol-3P-7,10,13,16,19-docosa + 0.0032 1-acylglycerol-3P-7,10,13,16-docosa + 0.0229 1-acylglycerol-3P-7-hexade + 0.0001 1-acylglycerol-3P-7-octade + 0.0001 1-acylglycerol-3P-7-tetrade + 0.0001 1-acylglycerol-3P-8,11,14,17-eico + 0.0001 1-acylglycerol-3P-8,11-eico + 0.0001 1-acylglycerol-3P-9,12,15,18,21-tetra + 0.0001 1-acylglycerol-3P-9,12,15,18-tetraco + 0.0001 1-acylglycerol-3P-9-eicose + 0.0001 1-acylglycerol-3P-9-heptade + 0.0001 1-acylglycerol-3P-9-octade + 0.0001 1-acylglycerol-3P-9-tetrade + 0.0521 1-acylglycerol-3P-arach + 0.0217 1-acylglycerol-3P-cis-vac + 0.0023 1-acylglycerol-3P-dihomo-gamma + 0.0001 1-acylglycerol-3P-docosa + 0.0001 1-acylglycerol-3P-eico + 0.003 1-acylglycerol-3P-gamma-lin + 0.0001 1-acylglycerol-3P-heneico + 0.0001 1-acylglycerol-3P-heptade + 0.0001 1-acylglycerol-3P-hexacosa + 0.0001 1-acylglycerol-3P-hexecose + 0.0001 1-acylglycerol-3P-laur + 0.281 1-acylglycerol-3P-lin + 0.0119 1-acylglycerol-3P-linolen + 0.0024 1-acylglycerol-3P-myrist + 0.0001 1-acylglycerol-3P-nanode + 0.4226 1-acylglycerol-3P-ol + 0.12 1-acylglycerol-3P-palm + 0.0001 1-acylglycerol-3P-palmn + 0.0001 1-acylglycerol-3P-pentade + 0.0384 1-acylglycerol-3P-stea + 0.0001 1-acylglycerol-3P-tetraco + 0.0001 1-acylglycerol-3P-trico + 0.0001 1-acylglycerol-3P-tridec => 1-acylglycerol-3P-bile-PC pool  (cytosol)
   Evidence: PMID 3111757 Closed in the default model.

20. acyl-CoA pool formation and breakdown
   acyl-CoA pool <=> 0.0004 (10Z)-heptadecenoyl-CoA + 0.0004 (11Z)-docosenoyl-CoA + 0.0004 (11Z)-eicosenoyl-CoA + 0.0004 (11Z,14Z)-eicosadienoyl-CoA + 0.0004 (11Z,14Z,17Z)-eicosatrienoyl-CoA + 0.0004 (13Z)-docosenoyl-CoA + 0.0004 (13Z)-eicosenoyl-CoA + 0.0004 (13Z)-octadecenoyl-CoA + 0.0004 (13Z,16Z)-docosadienoyl-CoA + 0.0004 (15Z)-tetracosenoyl-CoA + 0.0038 (4Z,7Z,10Z,13Z,16Z)-docosapentaenoyl-CoA + 0.0278 (4Z,7Z,10Z,13Z,16Z,19Z)-docosahexaenoyl-CoA + 0.0004 (5Z,8Z,11Z)-eicosatrienoyl-CoA + 0.0116 (5Z,8Z,11Z,14Z,17Z)-eicosapentaenoyl-CoA + 0.0004 (6Z,9Z)-octadecadienoyl-CoA + 0.0025 (6Z,9Z,12Z,15Z)-octadecatetraenoyl-CoA + 0.0004 (6Z,9Z,12Z,15Z,18Z)-tetracosapentaenoyl-CoA + 0.0004 (6Z,9Z,12Z,15Z,18Z,21Z)-tetracosahexaenoyl-CoA + 0.0004 (7Z)-octadecenoyl-CoA + 0.0004 (7Z)-tetradecenoyl-CoA + 0.0014 (7Z,10Z,13Z,16Z)-docosatetraenoyl-CoA + 0.0059 (7Z,10Z,13Z,16Z,19Z)-docosapentaenoyl-CoA + 0.0004 (8Z,11Z)-eicosadienoyl-CoA + 0.0115 (8Z,11Z,14Z,17Z)-eicosatetraenoyl-CoA + 0.0004 (9E)-octadecenoyl-CoA + 0.0004 (9E)-tetradecenoyl-CoA + 0.0004 (9Z,12Z,15Z,18Z)-tetracosatetraenoyl-CoA + 0.0004 (9Z,12Z,15Z,18Z,21Z)-tetracosapentaenoyl-CoA + 0.0004 10,13,16,19-docosatetraenoyl-CoA + 0.0004 10,13,16-docosatrienoyl-CoA + 0.0004 12,15,18,21-tetracosatetraenoyl-CoA + 0.0004 13,16,19-docosatrienoyl-CoA + 0.0004 5-tetradecenoyl-CoA + 0.0004 7-hexadecenoyl-CoA + 0.0004 9-eicosenoyl-CoA + 0.0004 9-heptadecenoyl-CoA + 0.1083 arachidonyl-CoA + 0.025 cis-vaccenoyl-CoA + 0.0215 dihomo-gamma-linolenoyl-CoA + 0.0004 docosanoyl-CoA + 0.0004 eicosanoyl-CoA + 0.0029 gamma-linolenoyl-CoA + 0.0004 heneicosanoyl-CoA + 0.0004 heptadecanoyl-CoA + 0.0004 hexacosanoyl-CoA + 0.0004 hexacosenoyl-CoA + 0.0004 lauroyl-CoA + 0.0084 linolenoyl-CoA + 0.1915 linoleoyl-CoA + 0.0133 myristoyl-CoA + 0.0004 nonadecanoyl-CoA + 0.1545 oleoyl-CoA + 0.0219 palmitoleoyl-CoA + 0.222 palmitoyl-CoA + 0.0004 pentadecanoyl-CoA + 0.1498 stearoyl-CoA + 0.0004 tetracosanoyl-CoA + 0.0004 tricosanoyl-CoA + 0.0004 tridecanoyl-CoA  (cytosol)

21. MAR00553
   0.0001 (10Z)-heptadecenoyl-CoA + 0.0001 (11Z)-docosenoyl-CoA + 0.0001 (11Z)-eicosenoyl-CoA + 0.0001 (11Z,14Z)-eicosadienoyl-CoA + 0.0001 (11Z,14Z,17Z)-eicosatrienoyl-CoA + 0.0001 (13Z)-docosenoyl-CoA + 0.0001 (13Z)-eicosenoyl-CoA + 0.0001 (13Z)-octadecenoyl-CoA + 0.0001 (13Z,16Z)-docosadienoyl-CoA + 0.0001 (15Z)-tetracosenoyl-CoA + 0.0016 (4Z,7Z,10Z,13Z,16Z)-docosapentaenoyl-CoA + 0.0081 (4Z,7Z,10Z,13Z,16Z,19Z)-docosahexaenoyl-CoA + 0.0001 (5Z,8Z,11Z)-eicosatrienoyl-CoA + 0.0003 (5Z,8Z,11Z,14Z,17Z)-eicosapentaenoyl-CoA + 0.0001 (6Z,9Z)-octadecadienoyl-CoA + 0.0025 (6Z,9Z,12Z,15Z)-octadecatetraenoyl-CoA + 0.0001 (6Z,9Z,12Z,15Z,18Z)-tetracosapentaenoyl-CoA + 0.0001 (6Z,9Z,12Z,15Z,18Z,21Z)-tetracosahexaenoyl-CoA + 0.0001 (7Z)-octadecenoyl-CoA + 0.0001 (7Z)-tetradecenoyl-CoA + 0.0032 (7Z,10Z,13Z,16Z)-docosatetraenoyl-CoA + 0.0018 (7Z,10Z,13Z,16Z,19Z)-docosapentaenoyl-CoA + 0.0001 (8Z,11Z)-eicosadienoyl-CoA + 0.0001 (8Z,11Z,14Z,17Z)-eicosatetraenoyl-CoA + 0.0001 (9E)-octadecenoyl-CoA + 0.0001 (9E)-tetradecenoyl-CoA + 0.0001 (9Z,12Z,15Z,18Z)-tetracosatetraenoyl-CoA + 0.0001 (9Z,12Z,15Z,18Z,21Z)-tetracosapentaenoyl-CoA + 0.0001 10,13,16,19-docosatetraenoyl-CoA + 0.0001 10,13,16-docosatrienoyl-CoA + 0.0001 12,15,18,21-tetracosatetraenoyl-CoA + 0.0001 13,16,19-docosatrienoyl-CoA + 0.0001 5-tetradecenoyl-CoA + 0.0229 7-hexadecenoyl-CoA + 0.0001 9-eicosenoyl-CoA + 0.0001 9-heptadecenoyl-CoA + 0.0521 arachidonyl-CoA + 0.0217 cis-vaccenoyl-CoA + 0.0023 dihomo-gamma-linolenoyl-CoA + 0.0001 docosanoyl-CoA + 0.0001 eicosanoyl-CoA + 0.003 gamma-linolenoyl-CoA + 0.0001 heneicosanoyl-CoA + 0.0001 heptadecanoyl-CoA + 0.0001 hexacosanoyl-CoA + 0.0001 hexacosenoyl-CoA + 0.0001 lauroyl-CoA + 0.0119 linolenoyl-CoA + 0.281 linoleoyl-CoA + 0.0024 myristoyl-CoA + 0.0001 nonadecanoyl-CoA + 0.4226 oleoyl-CoA + 0.0001 palmitoleoyl-CoA + 0.12 palmitoyl-CoA + 0.0001 pentadecanoyl-CoA + 0.0384 stearoyl-CoA + 0.0001 tetracosanoyl-CoA + 0.0001 tricosanoyl-CoA + 0.0001 tridecanoyl-CoA => acyl-CoA-bile-PC pool  (cytosol)
   Evidence: PMID 3111757 Closed in the default model.

22. cholesterol-ester pool formation and breakdown
   cholesterol-ester pool <=> 0.0004 cholesterol-ester-10,13,16,19-docosa + 0.0004 cholesterol-ester-10,13,16-docosa + 0.0004 cholesterol-ester-10-hepta + 0.0004 cholesterol-ester-11,14,17-eico + 0.0004 cholesterol-ester-11,14-eicosa + 0.0004 cholesterol-ester-11-docose + 0.0004 cholesterol-ester-11-eico + 0.0004 cholesterol-ester-12,15,18,21-tetracosa + 0.0004 cholesterol-ester-13,16,19-doco + 0.0004 cholesterol-ester-13,16-docosa + 0.0004 cholesterol-ester-13-docose + 0.0004 cholesterol-ester-13-eicose + 0.0004 cholesterol-ester-13-octade + 0.0004 cholesterol-ester-15-tetra + 0.0278 cholesterol-ester-4,7,10,13,16,19-doco + 0.0038 cholesterol-ester-4,7,10,13,16-docosa + 0.0116 cholesterol-ester-5,8,11,14,17-eico + 0.0004 cholesterol-ester-5,8,11-eico + 0.0004 cholesterol-ester-5-tetra + 0.0004 cholesterol-ester-6,9,12,15,18,21-tetra + 0.0004 cholesterol-ester-6,9,12,15,18-tetraco + 0.0025 cholesterol-ester-6,9,12,15-octa + 0.0004 cholesterol-ester-6,9-octa + 0.0059 cholesterol-ester-7,10,13,16,19-docosa + 0.0014 cholesterol-ester-7,10,13,16-docosa + 0.0004 cholesterol-ester-7-hexa + 0.0004 cholesterol-ester-7-octade + 0.0004 cholesterol-ester-7-tetrade + 0.0115 cholesterol-ester-8,11,14,17-eico + 0.0004 cholesterol-ester-8,11-eico + 0.0004 cholesterol-ester-9,12,15,18,21-tetra + 0.0004 cholesterol-ester-9,12,15,18-tetraco + 0.0004 cholesterol-ester-9-eicose + 0.0004 cholesterol-ester-9-heptade + 0.0004 cholesterol-ester-9-octa + 0.0004 cholesterol-ester-9-tetrade + 0.1083 cholesterol-ester-arach + 0.025 cholesterol-ester-cis-vac + 0.0215 cholesterol-ester-dihomo-gamma + 0.0004 cholesterol-ester-docosa + 0.0004 cholesterol-ester-eico + 0.0029 cholesterol-ester-gamma-lin + 0.0004 cholesterol-ester-heneico + 0.0004 cholesterol-ester-hepta + 0.0004 cholesterol-ester-hexacosa + 0.0004 cholesterol-ester-hexecose + 0.0004 cholesterol-ester-laur + 0.1915 cholesterol-ester-lin + 0.0084 cholesterol-ester-linolen + 0.0133 cholesterol-ester-myrist + 0.0004 cholesterol-ester-nanode + 0.1545 cholesterol-ester-ol + 0.222 cholesterol-ester-palm + 0.0219 cholesterol-ester-palmn + 0.0004 cholesterol-ester-penta + 0.1498 cholesterol-ester-stea + 0.0004 cholesterol-ester-tetraco + 0.0004 cholesterol-ester-trico + 0.0004 cholesterol-ester-tridec  (endoplasmic reticulum)

23. MAR00031
   0.19 1,2-diacylglycerol-LD-TAG pool + 0.0014 1-acyl-PE pool + 0.0024 1-radyl-2-acyl-sn-glycero-3-phosphocholine + 0.0006 2-lysolecithin pool + 0.005 cholesterol + 0.34 cholesterol-ester pool + 0.0008 O-1-alk-1-enyl-2-acyl-sn-glycero-3-phosphoethanolamine + 0.0092 PC-LD pool + 0.0034 PE-LD pool + 0.0016 PI pool + 0.0002 PS-LD pool + 0.0004 SM pool + 0.44 TAG-LD pool + 0.005 fatty acid pool => lipid droplet  (cytosol)
   Genes: PLIN3 or FITM1 or PLIN2 or PLIN1 or PLIN4 or BSCL2 or CIDEA or FITM2 Closed in the default model.

24. MAR00032
   lipid droplet => 0.19 1,2-diacylglycerol-LD-TAG pool + 0.0014 1-acyl-PE pool + 0.0024 1-radyl-2-acyl-sn-glycero-3-phosphocholine + 0.0006 2-lysolecithin pool + 0.005 cholesterol + 0.34 cholesterol-ester pool + 0.0008 O-1-alk-1-enyl-2-acyl-sn-glycero-3-phosphoethanolamine + 0.0092 PC-LD pool + 0.0034 PE-LD pool + 0.0016 PI pool + 0.0002 PS-LD pool + 0.0004 SM pool + 0.44 TAG-LD pool + 0.005 fatty acid pool  (cytosol)
   Genes: PRKACA or PRKACB or PRKACG or FABP4 or PPP1CA or PPP1CC or PPP1CB Closed in the default model.

25. Fatty acid pool formation and breakdown
   fatty acid pool <=> 0.0004 (10Z)-heptadecenoic acid + 0.0004 (11Z,14Z)-eicosadienoic acid + 0.0004 (11Z,14Z,17Z)-eicosatrienoic acid + 0.0004 (13Z)-eicosenoic acid + 0.0004 (13Z)-octadecenoic acid + 0.0004 (13Z,16Z)-docosadienoic acid + 0.0038 (4Z,7Z,10Z,13Z,16Z)-DPA + 0.0004 (6Z,9Z)-octadecadienoic acid + 0.0004 (6Z,9Z,12Z,15Z,18Z)-TPA + 0.0004 (6Z,9Z,12Z,15Z,18Z,21Z)-THA + 0.0004 (7Z)-octadecenoic acid + 0.0004 (7Z)-tetradecenoic acid + 0.0004 (9E)-tetradecenoic acid + 0.0004 (9Z,12Z,15Z,18Z)-TTA + 0.0004 (9Z,12Z,15Z,18Z,21Z)-TPA + 0.0004 10,13,16,19-docosatetraenoic acid + 0.0004 10,13,16-docosatriynoic acid + 0.0004 12,15,18,21-tetracosatetraenoic acid + 0.0004 13,16,19-docosatrienoic acid + 0.0004 7-palmitoleic acid + 0.0004 8,11-eicosadienoic acid + 0.0004 9-eicosenoic acid + 0.0004 9-heptadecylenic acid + 0.0014 adrenic acid + 0.1083 arachidonate + 0.0004 behenic acid + 0.0004 cerotic acid + 0.0004 cis-cetoleic acid + 0.0004 cis-erucic acid + 0.0004 cis-gondoic acid + 0.025 cis-vaccenic acid + 0.0278 DHA + 0.0215 dihomo-gamma-linolenate + 0.0059 DPA + 0.0004 eicosanoate + 0.0004 elaidate + 0.0116 EPA + 0.0029 gamma-linolenate + 0.0004 henicosanoic acid + 0.0004 lauric acid + 0.0004 lignocerate + 0.1915 linoleate + 0.0084 linolenate + 0.0004 margaric acid + 0.0004 mead acid + 0.0133 myristic acid + 0.0004 nervonic acid + 0.0004 nonadecylic acid + 0.1545 oleate + 0.0115 omega-3-arachidonic acid + 0.222 palmitate + 0.0219 palmitolate + 0.0004 pentadecylic acid + 0.0004 physeteric acid + 0.1498 stearate + 0.0025 stearidonic acid + 0.0004 tricosanoic acid + 0.0004 tridecylic acid + 0.0004 ximenic acid  (cytosol)

Subsystem: Pool reactions